One subsystem of Path2Models BMID000000142833, a genome-scale metabolic model of Salmonella enterica subsp. enterica serovar Typhi str. Ty21a: 7 reactions and 10 genes.
The model assigns no subsystems; reactions are grouped by the KEGG pathway of their KEGG reaction, so a group may be only a fragment of its pathway. Arrows are two-way because the pipeline did not curate directions.

1. glycerone-phosphate phosphate-lyase (methylglyoxal-forming), EC 4.2.3.3
   methylglyoxal + phosphate ⇌ glycerone phosphate  (intracellular)
   Genes: MetaCyc_GH9O_2478_MONOMER
   KEGG R01016

2. beta-alanine:2-oxoglutarate aminotransferase, EC 2.6.1.19, 2.6.1.55
   3-oxopropanoate + L-glutamate ⇌ beta-alanine zwitterion + 2-oxoglutarate  (intracellular)
   Genes: MetaCyc_GH9O_3460_MONOMER
   KEGG R00908

3. ATP:propanoate phosphotransferase, EC 2.7.2.1, 2.7.2.15
   ATP + propionate ⇌ propanoyl phosphate + ADP  (intracellular)
   Genes: MetaCyc_GH9O_1045_MONOMER or MetaCyc_GH9O_4035_MONOMER
   KEGG R01353

4. (2S,3R)-3-hydroxybutane-1,2,3-tricarboxylate pyruvate-lyase (succinate-forming), EC 4.1.3.30
   pyruvate + succinate(2-) ⇌ (2S,3R)-3-hydroxybutane-1,2,3-tricarboxylate  (intracellular)
   Genes: MetaCyc_GH9O_3222_MONOMER
   KEGG R00409

5. (2S,3R)-3-Hydroxybutane-1,2,3-tricarboxylate hydro-lyase, EC 4.2.1.99
   (2S,3R)-3-hydroxybutane-1,2,3-tricarboxylate ⇌ (Z)-but-2-ene-1,2,3-tricarboxylate + H2O  (intracellular)
   Genes: MetaCyc_GH9O_196_MONOMER
   KEGG R04425

6. 3-Hydroxypropionyl-CoA hydro-lyase, EC 4.2.1.116, 4.2.1.17
   H2O + acryloyl-CoA(4-) ⇌ 3-hydroxypropanoyl-CoA(4-)  (intracellular)
   Genes: MetaCyc_GH9O_3218_MONOMER
   KEGG R03045

7. Propane-1,3-diol:NAD+ 1-oxidoreductase, EC 1.1.1.1, 1.1.1.202
   H(+) + NADH(2-) + propanal ⇌ propan-1-ol + NAD(+)  (intracellular)
   Genes: MetaCyc_GH9O_1491_MONOMER or MetaCyc_GH9O_1728_MONOMER or MetaCyc_GH9O_2684_MONOMER
   KEGG R02377

Genes: MetaCyc_GH9O_2478_MONOMER, MetaCyc_GH9O_3460_MONOMER, MetaCyc_GH9O_1045_MONOMER, MetaCyc_GH9O_4035_MONOMER, MetaCyc_GH9O_3222_MONOMER, MetaCyc_GH9O_3218_MONOMER, MetaCyc_GH9O_1491_MONOMER, MetaCyc_GH9O_1728_MONOMER, MetaCyc_GH9O_2684_MONOMER, MetaCyc_GH9O_196_MONOMER

Subsystem: Propanoate metabolism